One subsystem of 504_or_mb1_mdr_rdr_dp_mb2_lib_bz_fix (JorgeAEP/JorgeEspejel_MasterThesis), a genome-scale metabolic model of an organism or community that the file does not name: 37 reactions and 34 genes.
The model file names no subsystems; reactions are grouped by the subsystem or pathway that their identifiers have in BiGG, VMH, KEGG or MetaCyc, so a group may be only a fragment of its pathway.

1. Acetylornithine deacetylase, EC 3.5.1.14, 3.5.1.16
   N2-Acetyl-L-ornithine + H2O -> Acetate + Ornithine  (cytosol)
   Genes: BJFLDI_02122 or BJFLDI_02130 or BJFLDI_03674

2. Ornithine carbamoyltransferase, EC 2.1.3.3
   Carbamoyl phosphate + Ornithine <-> L-Citrulline + H+ + Phosphate  (cytosol)
   Genes: BJFLDI_04374

3. Argininosuccinate synthase, EC 6.3.4.5
   L-Aspartate + ATP + L-Citrulline -> AMP + N(omega)-(L-Arginino)succinate + H+ + Diphosphate  (cytosol)
   Genes: BJFLDI_04373

4. Argininosuccinate lyase, EC 4.3.2.1
   N(omega)-(L-Arginino)succinate <-> L-Arginine + Fumarate  (cytosol)
   Genes: BJFLDI_01657

5. Arginine racemase
   L-Arginine <-> D-Arginine  (cytosol)

6. Arginine succinyltransferase, EC 2.3.1.109
   L-Arginine + Succinyl-CoA -> CoA + H+ + N2-Succinyl-L-arginine  (cytosol)
   Genes: BJFLDI_02079 or (BJFLDI_02079 and BJFLDI_02080)

7. Succinylarginine dihydrolase, EC 3.5.3.23
   2 H2O + 2 H+ + N2-Succinyl-L-arginine -> CO2 + 2 Ammonium + N2-Succinyl-L-ornithine  (cytosol)
   Genes: BJFLDI_02077

8. Succinylornithine transaminase, EC 2.6.1.81
   2-Oxoglutarate + N2-Succinyl-L-ornithine -> L-Glutamate + N2-Succinyl-L-glutamate 5-semialdehyde  (cytosol)
   Genes: BJFLDI_02081

9. N-acetylglutamate synthase, EC 2.3.1.1
   Acetyl-CoA + L-Glutamate -> N-Acetyl-L-glutamate + CoA + H+  (cytosol)
   Genes: BJFLDI_00965 or BJFLDI_03674

10. Acetylglutamate kinase, EC 2.7.2.8
   N-Acetyl-L-glutamate + ATP -> N-Acetyl-L-glutamyl 5-phosphate + ADP  (cytosol)
   Genes: BJFLDI_02583

11. N-acetyl-g-glutamyl-phosphate reductase, EC 1.2.1.38
   N-Acetyl-L-glutamate 5-semialdehyde + NADP+ + Phosphate <-> N-Acetyl-L-glutamyl 5-phosphate + H+ + NADPH  (cytosol)
   Genes: BJFLDI_03456

12. Acetylornithine transaminase, EC 2.6.1.11
   N2-Acetyl-L-ornithine + 2-Oxoglutarate <-> N-Acetyl-L-glutamate 5-semialdehyde + L-Glutamate  (cytosol)
   Genes: BJFLDI_02081

13. Glutamate 5-kinase, EC 2.7.2.11
   ATP + L-Glutamate -> ADP + L-Glutamate 5-phosphate  (cytosol)
   Genes: BJFLDI_03792

14. Glutamate-5-semialdehyde dehydrogenase, EC 1.2.1.41
   L-Glutamate 5-phosphate + H+ + NADPH -> L-Glutamate 5-semialdehyde + NADP+ + Phosphate  (cytosol)
   Genes: BJFLDI_01998

15. 2-keto-4-methylthiobutyrate transamination, EC 2.6.1.5, 2.6.1.57
   2-keto-4-methylthiobutyrate + L-Glutamate -> 2-Oxoglutarate + L-Methionine  (cytosol)
   Genes: BJFLDI_00700

16. Putrescine Transaminase, EC 2.6.1.29, 2.6.1.82
   2-Oxoglutarate + Putrescine -> 4-Aminobutanal + L-Glutamate  (cytosol)
   Genes: BJFLDI_01883

17. Aminobutyraldehyde dehydrogenase, EC 1.2.1.-, 1.2.1.19, 1.2.1.3
   4-Aminobutanal + H2O + NAD+ -> 4-Aminobutanoate + 2 H+ + NADH  (cytosol)
   Genes: BJFLDI_01882 or BJFLDI_03713

18. Succinylglutamic semialdehyde dehydrogenase, EC 1.2.1.71
   H2O + NAD+ + N2-Succinyl-L-glutamate 5-semialdehyde -> 2 H+ + NADH + N2-Succinyl-L-glutamate  (cytosol)
   Genes: BJFLDI_02078

19. Succinylglutamate desuccinylase, EC 3.5.1.96
   H2O + N2-Succinyl-L-glutamate -> L-Glutamate + Succinate  (cytosol)
   Genes: BJFLDI_02075

20. Adenosylmethionine decarboxylase, EC 4.1.1.50
   S-Adenosyl-L-methionine + H+ -> S-Adenosylmethioninamine + CO2  (cytosol)
   Genes: BJFLDI_02558

21. Spermidine synthase, EC 2.5.1.16
   S-Adenosylmethioninamine + Putrescine -> 5-Methylthioadenosine + H+ + Spermidine  (cytosol)
   Genes: BJFLDI_02563 or BJFLDI_04691

22. Methylthioadenosine nucleosidase, EC 3.2.2.16, 3.2.2.9
   5-Methylthioadenosine + H2O -> 5-Methylthio-D-ribose + Adenine  (cytosol)
   Genes: BJFLDI_02530

23. 5-methylthioribose kinase, EC 2.7.1.100
   5-Methylthio-D-ribose + ATP -> 5-Methylthio-5-deoxy-D-ribose 1-phosphate + ADP + H+  (cytosol)

24. 5-methylthioribose-1-phosphate isomerase, EC 5.3.1.23
   5-Methylthio-5-deoxy-D-ribose 1-phosphate <-> 5-Methylthio-5-deoxy-D-ribulose 1-phosphate  (cytosol)

25. Aminopeptidase (pro-gly)
   H2O + L-Prolinylglycine -> Glycine + L-Proline  (cytosol)
   Genes: BJFLDI_01337 or BJFLDI_04319

26. Proline oxidase  L proline  NAD, EC 1.5.1.2, 1.5.99.8
   NAD+ + L-Proline -> 1-Pyrroline-5-carboxylate + 2 H+ + NADH  (cytosol)
   Genes: BJFLDI_04066

27. 1-pyrroline-5-carboxylate dehydrogenase, EC 1.2.1.88, 1.5.1.12
   1-Pyrroline-5-carboxylate + 2 H2O + NAD+ -> L-Glutamate + H+ + NADH  (cytosol)
   Genes: BJFLDI_02528

28. Pyrroline-5-carboxylate reductase, EC 1.5.1.2
   1-Pyrroline-5-carboxylate + 2 H+ + NADPH -> NADP+ + L-Proline  (cytosol)
   Genes: BJFLDI_03583

29. Proline dehydrogenase, EC 1.5.-.-, 1.5.99.8
   FAD + L-Proline -> 1-Pyrroline-5-carboxylate + FADH2 + H+  (cytosol)
   Genes: BJFLDI_02528 or BJFLDI_04066

30. Proline dehydrogenase (q8)
   L-Proline + Ubiquinone-8 -> 1-Pyrroline-5-carboxylate + H+ + Ubiquinol-8  (cytosol)
   Genes: BJFLDI_02528

31. PROR
   L-Proline <-> D-Proline  (cytosol)
   Genes: BJFLDI_04960

32. Carbamoyl-phosphate synthase (glutamine-hydrolysing), EC 6.3.5.5
   2 ATP + L-Glutamine + H2O + Bicarbonate -> 2 ADP + Carbamoyl phosphate + L-Glutamate + 2 H+ + Phosphate  (cytosol)
   Genes: BJFLDI_04765 or BJFLDI_04766 or (BJFLDI_04765 and BJFLDI_04766)

33. Oxoarginine decarboxylase, EC 4.1.1.75
   2-Oxoarginine + H+ -> CO2 + 4-Guanidinobutanal  (cytosol)

34. 4 Guanidinobutanoate, EC 1.2.1.54
   4-Guanidinobutanal + H2O + NAD+ -> 4 Guanidinobutanoate + 2 H+ + NADH  (cytosol)
   Genes: BJFLDI_01882

35. 4-Guanidinobutanoate amidinohydrolase, EC 3.5.3.7
   4 Guanidinobutanoate + H2O -> 4-Aminobutanoate + Urea  (cytosol)

36. Succinate-semialdehyde dehydrogenase (NAD), EC 1.2.1.16, 1.2.1.24
   H2O + NAD+ + Succinic semialdehyde -> 2 H+ + NADH + Succinate  (cytosol)
   Genes: BJFLDI_01886

37. Succinate-semialdehyde dehydrogenase (NADP), EC 1.2.1.16, 1.2.1.79
   H2O + NADP+ + Succinic semialdehyde -> 2 H+ + NADPH + Succinate  (cytosol)
   Genes: BJFLDI_01886

Genes: BJFLDI_01882, BJFLDI_03713, BJFLDI_02583, BJFLDI_00965, BJFLDI_03674, BJFLDI_02122, BJFLDI_02130, BJFLDI_02081, BJFLDI_02558, BJFLDI_03456, BJFLDI_01337, BJFLDI_04319, BJFLDI_01657, BJFLDI_04373, BJFLDI_02079, BJFLDI_02080, BJFLDI_04765, BJFLDI_04766, BJFLDI_01998, BJFLDI_03792, BJFLDI_02530, BJFLDI_04374, BJFLDI_02528, BJFLDI_03583, BJFLDI_04066, BJFLDI_04960, BJFLDI_01883, BJFLDI_02077, BJFLDI_02075, BJFLDI_02078, BJFLDI_02563, BJFLDI_04691, BJFLDI_01886, BJFLDI_00700

Subsystem: Arginine and proline metabolism